One subsystem of AGORA2 Escherichia coli EC1863, a genome-scale metabolic model of Escherichia coli EC1863, version 2.01: 4 reactions and 6 genes.

1. Adenine Phosphoribosyltransferase, EC 2.4.2.7, 2.4.2.8
   Adenine + 5-Phospho-alpha-D-ribose 1-diphosphate => AMP + Diphosphate  (cytosol)
   Genes: WP_001301904.1 or ECEC1863_RS23230

2. Guanine Phosphoribosyltransferase, EC 2.4.2.22, 2.4.2.7, 2.4.2.8
   Guanine + 5-Phospho-alpha-D-ribose 1-diphosphate => GMP + Diphosphate  (cytosol)
   Genes: ECEC1863_RS00695 or ECEC1863_RS24350

3. Hypoxanthine Phosphoribosyltransferase (Hypoxanthine), EC 2.4.2.8
   Hypoxanthine + 5-Phospho-alpha-D-ribose 1-diphosphate => IMP + Diphosphate  (cytosol)
   Genes: ECEC1863_RS00695

4. uracil phosphoribosyltransferase, EC 2.4.2.9
   5-Phospho-alpha-D-ribose 1-diphosphate + uracil => Diphosphate + UMP  (cytosol)
   Genes: unknown gene and (WP_001295473.1 or ECEC1863_RS10810)

Subsystem: Nucleotide salvage pathway